Aliivibrio_sp_A11_bc57_testmultiplegenomes (TheMEMOLab/SalmonMicrobialGenomeAtlas_SMGA): Biotin metabolism
Organism: an organism or community that the file does not name
7 reactions and 6 genes.
The model file names no subsystems; reactions are grouped by the subsystem or pathway that their identifiers have in BiGG, VMH, KEGG or MetaCyc, so a group may be only a fragment of its pathway.

1. 6 Carboxyhexanoyl CoA L alanine C carboxyhexanoyltransferase decarboxylating (R_rxn02297), EC 2.3.1.47
   H+ + L-Alanine + Pimeloyl-CoA => CO2 + CoA + 8-Amino-7-oxononanoate  (cytosol)
   Genes: Aliivibrio_sp._A11_bc57__testmultiplegenomes.RAST.CDS.3908

2. S Adenosyl L methionine 8 amino 7 oxononanoate aminotransferase (R_rxn02312), EC 2.6.1.62
   S-Adenosyl-L-methionine + 8-Amino-7-oxononanoate <=> S-Adenosyl-4-methylthio-2-oxobutanoate + 7,8-Diaminononanoate  (cytosol)
   Genes: Aliivibrio_sp._A11_bc57__testmultiplegenomes.RAST.CDS.3910

3. 7 8 Diaminononanoate carbon dioxide cyclo ligase (R_rxn02277), EC 6.3.3.3
   ATP + CO2 + 7,8-Diaminononanoate => 3 H+ + ADP + Phosphate + Dethiobiotin  (cytosol)
   Genes: Aliivibrio_sp._A11_bc57__testmultiplegenomes.RAST.CDS.3906

4. Biotin sulfoxide reductase (R_rxn08179)
   H+ + NADPH + D-biotin d-sulfoxide => H2O + NADP+ + Biotin  (cytosol)
   Genes: Aliivibrio_sp._A11_bc57__testmultiplegenomes.RAST.CDS.3189 or Aliivibrio_sp._A11_bc57__testmultiplegenomes.RAST.CDS.3189

5. biotin CoA ligase AMP forming (R_rxn00792), EC 6.2.1.11, 6.3.4.10, 6.3.4.11
   ATP + Biotin => Diphosphate + Biotinyl 5 AMP  (cytosol)
   Genes: Aliivibrio_sp._A11_bc57__testmultiplegenomes.RAST.CDS.2400

6. Biotinyl 5 AMP apo carboxylase ligase AMP forming (R_rxn06864), EC 6.3.4.10, 6.3.4.11, 6.3.4.15
   Biotinyl 5 AMP + Apocarboxylase (Lys residue) <=> H+ + AMP + Holocarboxylase (biotin covalent bound to Lys residue of apoC)  (cytosol)
   Genes: Aliivibrio_sp._A11_bc57__testmultiplegenomes.RAST.CDS.2400

7. pimelyl acyl carrier protein methyl ester hydrolase (R_rxn16573), EC 3.1.1.85
   H2O + O-[S-(6-methoxycarbonylhexanoyl)pantetheine-4'-phosphoryl]-L-serine(1-) residue <=> Methanol + 7-Hydroxy-7-oxoheptanoyl-[acyl-carrier protein]  (cytosol)
   Genes: Aliivibrio_sp._A11_bc57__testmultiplegenomes.RAST.CDS.2143

Genes: Aliivibrio_sp._A11_bc57__testmultiplegenomes.RAST.CDS.2400, Aliivibrio_sp._A11_bc57__testmultiplegenomes.RAST.CDS.3906, Aliivibrio_sp._A11_bc57__testmultiplegenomes.RAST.CDS.3908, Aliivibrio_sp._A11_bc57__testmultiplegenomes.RAST.CDS.3910, Aliivibrio_sp._A11_bc57__testmultiplegenomes.RAST.CDS.3189, Aliivibrio_sp._A11_bc57__testmultiplegenomes.RAST.CDS.2143